One subsystem of Path2Models BMID000000141290, a genome-scale metabolic model of Ralstonia pickettii (strain 12D): 8 reactions and 14 genes.
The model assigns no subsystems; reactions are grouped by the KEGG pathway of their KEGG reaction, so a group may be only a fragment of its pathway. Arrows are two-way because the pipeline did not curate directions.

reaction | equation | compartment | EC | gene rule | PMID
ATP:D-glucose 6-phosphotransferase | H(+) + beta-D-glucose 6-phosphate(2-) + ADP ⇌ ATP + D-glucopyranose | intracellular | 2.7.1.1, 2.7.1.2 | Rpic12D_3788 | -
dTDP-6-deoxy-L-talose:NADP+ 4-oxidoreductase | H(+) + dTDP-4-dehydro-6-deoxy-L-mannose(2-) + NADPH ⇌ NADP(+) + dTDP-6-deoxy-beta-L-mannose | intracellular | 1.1.1.133, 1.1.1.134 | Rpic12D_0575 or MetaCyc_GH9Y_578_MONOMER | -
dTDP-4-dehydro-6-deoxy-D-glucose 3,5-epimerase | dTDP-4-dehydro-6-deoxy-L-mannose(2-) ⇌ dTDP-4-dehydro-6-deoxy-alpha-D-glucose | intracellular | 5.1.3.13 | Rpic12D_0576 or Rpic12D_3659 or MetaCyc_GH9Y_3721_MONOMER or MetaCyc_GH9Y_579_MONOMER | -
dTDPglucose 4,6-hydro-lyase | H2O + dTDP-4-dehydro-6-deoxy-alpha-D-glucose ⇌ dTDP-alpha-D-glucose | intracellular | 4.2.1.46 | Rpic12D_0574 or Rpic12D_0579 or Rpic12D_3811 or MetaCyc_GH9Y_577_MONOMER | -
dTTP:alpha-D-glucose-1-phosphate thymidylyltransferase | H(+) + diphosphate(3-) + dTDP-alpha-D-glucose ⇌ H(+) + dTTP(3-) + alpha-D-glucose 1-phosphate(2-) | intracellular | 2.7.7.24, 2.7.7.33 | - | -
alpha-D-Glucose 1-phosphate 1,6-phosphomutase | beta-D-glucose 6-phosphate(2-) ⇌ alpha-D-glucose 1-phosphate(2-) | intracellular | 5.4.2.2, 5.4.2.5 | Rpic12D_0600 | -
1D-myo-inositol-3-phosphate lyase (isomerizing) | beta-D-glucose 6-phosphate(2-) ⇌ 1D-myo-inositol 3-phosphate(2-) | intracellular | 5.5.1.4 | - | -
1D-myo-Inositol 3-phosphate phosphohydrolase | H2O + 1D-myo-inositol 3-phosphate(2-) ⇌ myo-inositol + phosphate | intracellular | 3.1.3.25 | Rpic12D_1095 or MetaCyc_GH9Y_1110_MONOMER | -

Subsystem: Streptomycin biosynthesis